SRR9206319.asm1 (Gibbons-Lab/2021_microbiome_course_data): Transport, Outer Membrane
Organism: an organism or community that the file does not name
41 reactions and 7 genes.
The model file names no subsystems; reactions are grouped by the subsystem or pathway that their identifiers have in BiGG, VMH, KEGG or MetaCyc, so a group may be only a fragment of its pathway.

1. 1,4-alpha-D-glucan transport via diffusion (extracellular to periplasm) irreversible, EC 2.4.1.161
   1,4-alpha-D-glucan [extracellular space] -> 1,4-alpha-D-glucan [periplasm]
   MetaNetX MNXR94694

2. 2 5 diketo D gluconate transport via diffusion  extracellular to periplasm
   2,5-diketo-D-gluconate [extracellular space] <-> 2,5-diketo-D-gluconate [periplasm]

3. Ketogluconate transport via diffusion  extracellular to periplasm
   2-Dehydro-D-gluconate [extracellular space] <-> 2-Dehydro-D-gluconate [periplasm]
   MetaNetX MNXR94791

4. 3-methylbutanoic acid transport via diffusion (extracellular to periplasm)
   3-Methylbutanoic acid [extracellular space] <-> 3-Methylbutanoic acid [periplasm]
   MetaNetX MNXR94918

5. 4 Oxopentanoate transport via diffusion
   4 Oxopentanoate [extracellular space] <-> 4 Oxopentanoate [periplasm]

6. Ampicilin transport  extracellular
   Ampicillin [extracellular space] <-> Ampicillin [periplasm]

7. L Carnosine transport via diffusion  extracellular to periplasm
   L-Carnosine [extracellular space] <-> L-Carnosine [periplasm]

8. Chloramphenicol transport via TolC system
   Chloramphenicol [periplasm] + H+ [periplasm] -> Chloramphenicol [extracellular space] + H+ [cytosol]
   Genes: k141_54_8 or (k141_404_27 and k141_51_4) or (k141_370_38 and k141_439_15 and k141_51_4)
   MetaNetX MNXR96809

9. Co transport via diffusion (extracellular to periplasm)
   Carbon monoxide [extracellular space] <-> Carbon monoxide [periplasm]
   Genes: none (spontaneous)
   MetaNetX MNXR96863

10. Deoxyadenosine transport via diffusion (extracellular to periplasm)
   Deoxyadenosine [extracellular space] <-> Deoxyadenosine [periplasm]
   MetaNetX MNXR97081

11. Deoxycytidine transport via diffusion (extracellular to periplasm)
   Deoxycytidine [extracellular space] <-> Deoxycytidine [periplasm]
   MetaNetX MNXR97208

12. Doxorubicin transport via TolC system
   Doxorubicin [periplasm] + H+ [periplasm] -> Doxorubicin [extracellular space] + H+ [cytosol]
   Genes: k141_404_27 and k141_51_4
   MetaNetX MNXR97761

13. Deoxyuridine transport via diffusion (extracellular to periplasm)
   Deoxyuridine [extracellular space] <-> Deoxyuridine [periplasm]
   MetaNetX MNXR97819

14. Ferric-dicitrate transport via ton system (extracellular)
   Fe(III)dicitrate [extracellular space] + H+ [periplasm] -> Fe(III)dicitrate [periplasm] + H+ [cytosol]
   Genes: k141_269_23
   MetaNetX MNXR99509

15. Fe-enterobactin transport via ton system (extracellular)
   Fe-enterobactin [extracellular space] + H+ [periplasm] -> Fe-enterobactin [periplasm] + H+ [cytosol]
   Genes: k141_221_44
   MetaNetX MNXR99549

16. Fusidic acid transport via TolC system
   Fusidic acid [periplasm] + H+ [periplasm] -> Fusidic acid [extracellular space] + H+ [cytosol]
   Genes: k141_404_27 and k141_51_4
   MetaNetX MNXR99718

17. Heptanoate transport via diffusion  extracellular to periplasm
   Heptanoate [extracellular space] -> Heptanoate [periplasm]

18. Inosine transport via diffusion (extracellular to periplasm)
   Inosine [extracellular space] <-> Inosine [periplasm]
   MetaNetX MNXR100849

19. MaltoseMaltotriose transport via diffusion (extracellular to periplasm) irreversible
   Maltose [extracellular space] -> Maltose [periplasm]
   Rhea 33171, 33172; MetaNetX MNXR101364

20. 1-O-methyl-Beta-D-glucuronate via diffusion (extracellular)
   1-O-methyl-Beta-D-glucuronate [extracellular space] <-> 1-O-methyl-Beta-D-glucuronate [periplasm]

21. M xylene  outer membrane porin transport
   M-Xylene [extracellular space] <-> M-Xylene [periplasm]
   MetaNetX MNXR101794

22. Nitrogen exchange, diffusion (extra-organism to periplasm)
   Nitrogen [extracellular space] <-> Nitrogen [periplasm]
   MetaNetX MNXR101799

23. 7 Phenylheptanoic acid transport via diffusion  extracellular to periplasm
   7 Phenylheptanoic acid [extracellular space] -> 7 Phenylheptanoic acid [periplasm]

24. 6 Phenylhexanoic transport via diffusion  extracellular to periplasm
   6 Phenylhexanoic acid [extracellular space] -> 6 Phenylhexanoic acid [periplasm]

25. 8 Phenyloctanoic acid transport via diffusion  extracellular to periplasm
   8 Phenyloctanoic acid [extracellular space] -> 8 Phenyloctanoic acid [periplasm]

26. 5 Phenylvaleric acid transport via diffusion  extracellular to periplasm
   5 phenylvaleric acid [extracellular space] -> 5 phenylvaleric acid [periplasm]

27. Pentanoate transport via diffusion (extracellular to periplasm)
   Pentanoate [extracellular space] <-> Pentanoate [periplasm]
   MetaNetX MNXR103320

28. P xylene  outer membrane porin transport
   P-methyltoluene [extracellular space] <-> P-methyltoluene [periplasm]
   MetaNetX MNXR103388

29. R 3 Hydroxyphenyl acid transport diffusion C50  extracellularperiplasm
   3 Hydroxy 5 phenylpentanoic acic [periplasm] <-> 3 Hydroxy 5 phenylpentanoic acic [extracellular space]

30. R 3 Hydroxyphenyl acid transport diffusion C60  extracellularperiplasm
   3 Hydroxy 6 phenylhexanoic acid [periplasm] <-> 3 Hydroxy 6 phenylhexanoic acid [extracellular space]

31. R 3 Hydroxyphenyl acid transport diffusion C70  extracellularperiplasm
   3 Hydroxy 7 phenylheptanoic acid [periplasm] <-> 3 Hydroxy 7 phenylheptanoic acid [extracellular space]

32. R 3 Hydroxyphenyl acid transport diffusion C80  extracellularperiplasm
   3 Hydroxy 8 phenyloctanoic acid [periplasm] <-> 3 Hydroxy 8 phenyloctanoic acid [extracellular space]

33. Salmochelin S4 Fe III transport via ton system extracellular
   H+ [periplasm] + Salmochelin-S4-Fe-III [extracellular space] -> H+ [cytosol] + Salmochelin-S4-Fe-III [periplasm]
   Genes: k141_221_44
   MetaNetX MNXR104258

34. Siroheme ton dependend transport system  extracellular to periplasm
   H+ [periplasm] + Siroheme [extracellular space] -> H+ [cytosol] + Siroheme [periplasm]
   Genes: k141_269_23

35. Trinitrotoluene transport via diffusion  extracellular to periplasm  irreversible
   2 4 6 Trinitrotoluene [extracellular space] -> 2 4 6 Trinitrotoluene [periplasm]

36. Toluene  outer membrane porin transport
   Toluene [extracellular space] <-> Toluene [periplasm]
   MetaNetX MNXR104917

37. Tetracycline transport via TolC system
   H+ [periplasm] + Tetracycline [periplasm] -> H+ [cytosol] + Tetracycline [extracellular space]
   Genes: k141_54_8 or (k141_404_27 and k141_51_4) or (k141_370_38 and k141_439_15 and k141_51_4)
   MetaNetX MNXR104977

38. Novobiocin transport via diffusion (extracellular to periplasm)
   Novobiocin [extracellular space] <-> Novobiocin [periplasm]
   Genes: none (spontaneous)
   Rhea 35175, 35176; MetaNetX MNXR102008

39. Novobiocin transport via TolC system
   H+ [periplasm] + Novobiocin [periplasm] -> H+ [cytosol] + Novobiocin [extracellular space]
   Genes: k141_404_27 and k141_51_4
   MetaNetX MNXR102009

40. Protoheme transport irreversible out via diffusion (periplasm to extracellular)
   Protoheme [periplasm] -> Protoheme [extracellular space]
   MetaNetX MNXR102625

41. Heme ton dependend transport system  extracellular to periplasm
   H+ [periplasm] + Protoheme [extracellular space] -> H+ [cytosol] + Protoheme [periplasm]
   Genes: k141_269_23

Genes: k141_54_8, k141_404_27, k141_51_4, k141_370_38, k141_439_15, k141_269_23, k141_221_44